UTP and CTP dephosphorylation II in an organism or community that the file does not name
Subsystem of 382_genome (pavan-kumar-s/community_modelling), a genome-scale metabolic model of an organism or community that the file does not name. It holds 12 reactions and 59 genes.

1. ATP phosphohydrolase (protein-secreting) (rxn00062_c0), EC 7.6.2.2, 3.6.3.44
   H2O + ATP => Phosphate + H+ + ADP  (cytosol)
   Genes: (NODE_1_2479298_2477766 and NODE_1_2476813_2475437 and NODE_1_2477706_2476846 and NODE_1_2377144_2376479 and NODE_1_2475413_2474997 and NODE_1_2875414_2872604 and (NODE_1_2467876_2467130 or NODE_3_14804_15859) and (NODE_1_1070272_1069178 or NODE_3_112555_113685) and (NODE_1_530954_529449 or NODE_1_3757942_3759672 or NODE_1_809868_811454 or NODE_1_496305_497591 or NODE_1_2141396_2140638 or NODE_1_1966958_1967614 or NODE_1_2838825_2839574 or NODE_1_2899778_2899080 or NODE_1_2136375_2135275 or NODE_1_3111973_3113427 or NODE_1_2918261_2916753 or NODE_1_2251135_2250353 or NODE_1_2176034_2174550 or NODE_1_2250125_2249187 or NODE_1_774023_772506 or NODE_1_1947811_1946327 or NODE_1_462369_460858 or NODE_1_2283613_2285151 or NODE_1_2493219_2494721 or NODE_1_1884973_1884191 or NODE_1_967962_967204 or NODE_1_529366_527624 or NODE_1_1190794_1189316 or NODE_1_475105_474371 or NODE_1_857751_856132 or NODE_1_3933908_3933150 or NODE_1_37223_38158 or NODE_1_3759854_3761380 or NODE_1_752152_751229 or NODE_1_1288991_1290190 or NODE_1_325128_325745 or NODE_1_3274202_3272661 or NODE_1_2025700_2027541 or NODE_1_3512028_3511000 or NODE_2_59667_61238 or NODE_2_462948_463919 or NODE_2_461956_462894 or NODE_2_536336_537412 or NODE_2_517987_517196 or NODE_2_516993_516193 or NODE_3_85118_86920 or NODE_3_48274_46568 or NODE_3_65487_64771 or NODE_3_121021_120332) and NODE_2_25235_23517 and NODE_2_26888_25242 and NODE_3_13339_14106) or NODE_1_1628503_1627847

2. UDP phosphohydrolase (rxn00116_c0), EC 3.6.1.6
   H2O + UDP => Phosphate + 2 H+ + UMP  (cytosol)

3. UTP phosphohydrolase (rxn00120_c0), EC 3.6.1.15
   H2O + UTP => Phosphate + H+ + UDP  (cytosol)

4. GDP phosphohydrolase (rxn00236_c0), EC 3.6.1.6
   H2O + GDP => Phosphate + 2 H+ + GMP  (cytosol)

5. GTP phosphohydrolase (vesicle-releasing) (rxn00241_c0), EC 3.6.1.15
   H2O + GTP => Phosphate + H+ + GDP  (cytosol)

6. UTP:ammonia ligase(ADP-forming) (rxn00410_c0), EC 6.3.4.2
   NH3 + ATP + UTP => Phosphate + 2 H+ + ADP + CTP  (cytosol)
   Genes: NODE_1_1389128_1387494

7. CTP phosphohydrolase (rxn00408_c0), EC 3.6.1.15
   H2O + CTP => Phosphate + H+ + CDP  (cytosol)

8. CDP phosphohydrolase (rxn00366_c0), EC 3.6.1.6
   H2O + CDP => Phosphate + 2 H+ + CMP  (cytosol)

9. UTP:L-glutamine amido-ligase (ADP-forming) (rxn00412_c0), EC 6.3.4.2
   H2O + ATP + L-Glutamine + UTP => Phosphate + 2 H+ + ADP + L-Glutamate + CTP  (cytosol)
   Genes: NODE_1_1389128_1387494

10. ITP phosphohydrolase (rxn00513_c0), EC 3.6.1.15
   H2O + ITP => Phosphate + H+ + IDP  (cytosol)

11. IDP phosphohydrolase (rxn00706_c0), EC 3.6.1.6
   H2O + IDP => Phosphate + 2 H+ + IMP  (cytosol)

12. dTDP phosphohydrolase (rxn01511_c0), EC 3.6.1.6
   H2O + dTDP => Phosphate + 2 H+ + dTMP  (cytosol)

Genes: NODE_1_2479298_2477766, NODE_1_2476813_2475437, NODE_1_2477706_2476846, NODE_1_2377144_2376479, NODE_1_2475413_2474997, NODE_1_2875414_2872604, NODE_1_2467876_2467130, NODE_3_14804_15859, NODE_1_1070272_1069178, NODE_3_112555_113685, NODE_1_530954_529449, NODE_1_3757942_3759672, NODE_1_809868_811454, NODE_1_496305_497591, NODE_1_2141396_2140638, NODE_1_1966958_1967614, NODE_1_2838825_2839574, NODE_1_2899778_2899080, NODE_1_2136375_2135275, NODE_1_3111973_3113427, NODE_1_2918261_2916753, NODE_1_2251135_2250353, NODE_1_2176034_2174550, NODE_1_2250125_2249187, NODE_1_774023_772506, NODE_1_1947811_1946327, NODE_1_462369_460858, NODE_1_2283613_2285151, NODE_1_2493219_2494721, NODE_1_1884973_1884191, NODE_1_967962_967204, NODE_1_529366_527624, NODE_1_1190794_1189316, NODE_1_475105_474371, NODE_1_857751_856132, NODE_1_3933908_3933150, NODE_1_37223_38158, NODE_1_3759854_3761380, NODE_1_752152_751229, NODE_1_1288991_1290190, NODE_1_325128_325745, NODE_1_3274202_3272661, NODE_1_2025700_2027541, NODE_1_3512028_3511000, NODE_2_59667_61238, NODE_2_462948_463919, NODE_2_461956_462894, NODE_2_536336_537412, NODE_2_517987_517196, NODE_2_516993_516193, NODE_3_85118_86920, NODE_3_48274_46568, NODE_3_65487_64771, NODE_3_121021_120332, NODE_2_25235_23517, NODE_2_26888_25242, NODE_3_13339_14106, NODE_1_1628503_1627847, NODE_1_1389128_1387494